Glyoxylate Metabolism in an organism or community that the file does not name
Subsystem of SRR9274784.asm1 (Gibbons-Lab/2021_microbiome_course_data), a genome-scale metabolic model of an organism or community that the file does not name. It holds 4 reactions and 3 genes.
The model file names no subsystems; reactions are grouped by the subsystem or pathway that their identifiers have in BiGG, VMH, KEGG or MetaCyc, so a group may be only a fragment of its pathway.

1. Dehydroglycine Hydratase (DHGLYH)
   Dehydroglycine + H2O + H+ → Glyoxylate + Ammonium  (cytosol)
   Genes: none (spontaneous)

2. Glycolate dehydrogenase (NAD) (GLYCLTDx), EC 1.1.1.26, 1.1.1.29, 1.1.1.79
   Glyoxylate + H+ + Nicotinamide adenine dinucleotide - reduced → Glycolate + Nicotinamide adenine dinucleotide  (cytosol)
   Genes: k141_457_59 or k141_584_2

3. Glycolate dehydrogenase (NADP) (GLYCLTDy), EC 1.1.1.79
   Glyoxylate + H+ + Nicotinamide adenine dinucleotide phosphate - reduced → Glycolate + Nicotinamide adenine dinucleotide phosphate  (cytosol)
   Genes: k141_584_2

4. Glycerate kinase (GLYCK), EC 2.7.1.31
   ATP + (R)-Glycerate → 3-Phospho-D-glycerate + ADP + H+  (cytosol)
   Genes: k141_306_46

Genes: k141_306_46, k141_457_59, k141_584_2